Pathway: Biosynthesis of cofactors - Parageobacillus thermoglucosidasius C56-YS93 (part 1 of 2)
KEGG pathway gth01240
Organism: Parageobacillus thermoglucosidasius C56-YS93 (Prokaryotes > Bacteria > Bacilli > Parageobacillus)
The steps and any description are KEGG's general ones. This genome's genes are matched to them by orthology.
Class: Pathway map

Cobalamin biosynthesis, cobyrinate a,c-diamide => cobalamin (module M00122, complete in this genome):
1) Cob(II)yrinate a,c diamide => Adenosyl cobyrinate a,c diamide. 2 ATP + 2 Cob(II)yrinate a,c diamide + [Reduced NADPH---hemoprotein reductase] <=> 2 Triphosphate + 2 Adenosyl cobyrinate a,c diamide + [Oxidized NADPH---hemoprotein reductase] (R12184, EC 2.5.1.17). Catalysed by cob(I)alamin adenosyltransferase: Geoth_1407; cob(I)alamin adenosyltransferase: Geoth_2166.
2) Adenosyl cobyrinate a,c diamide => Adenosyl cobyrinate hexaamide. Adenosyl cobyrinate a,c diamide + 4 L-Glutamine + 4 ATP + 4 H2O <=> Adenosyl cobyrinate hexaamide + 4 L-Glutamate + 4 Orthophosphate + 4 ADP (R05225, EC 6.3.5.10). Catalysed by adenosylcobyric acid synthase: Geoth_2169.
3) Adenosyl cobyrinate hexaamide => Adenosyl cobinamide. ATP + Adenosyl cobyrinate hexaamide + (R)-1-Aminopropan-2-ol <=> ADP + Orthophosphate + Adenosyl cobinamide (R07302, EC 6.3.1.10). Catalysed by adenosylcobinamide-phosphate synthase: Geoth_1401.
4) Adenosyl cobinamide => Adenosyl cobinamide phosphate. Adenosyl cobinamide + ATP <=> Adenosyl cobinamide phosphate + ADP (R05221, EC 2.7.1.156). Catalysed by adenosylcobinamide kinase / adenosylcobinamide-phosphate guanylyltransferase: Geoth_1403. Alternatively: Adenosyl cobinamide + GTP <=> Adenosyl cobinamide phosphate + GDP (R06558, EC 2.7.1.156). Catalysed by adenosylcobinamide kinase / adenosylcobinamide-phosphate guanylyltransferase: Geoth_1403.
Alternative to steps 3-4: Adenosyl cobyrinate hexaamide => Adenosyl cobinamide phosphate. Adenosyl cobyrinate hexaamide + D-1-Aminopropan-2-ol O-phosphate + ATP <=> Adenosyl cobinamide phosphate + ADP + Orthophosphate (R06529, EC 6.3.1.10). Catalysed by adenosylcobinamide-phosphate synthase: Geoth_1401.
5) Adenosyl cobinamide phosphate => Adenosine-GDP-cobinamide. Adenosyl cobinamide phosphate + GTP <=> Adenosine-GDP-cobinamide + Diphosphate (R05222, EC 2.7.7.62). Catalysed by adenosylcobinamide kinase / adenosylcobinamide-phosphate guanylyltransferase: Geoth_1403.
6) New starting compound: Dimethylbenzimidazole => N1-(5-Phospho-alpha-D-ribosyl)-5,6-dimethylbenzimidazole. Nicotinate D-ribonucleotide + Dimethylbenzimidazole <=> Nicotinate + N1-(5-Phospho-alpha-D-ribosyl)-5,6-dimethylbenzimidazole + H+ (R04148, EC 2.4.2.21). Catalysed by nicotinate-nucleotide--dimethylbenzimidazole phosphoribosyltransferase: Geoth_2168.
7) N1-(5-Phospho-alpha-D-ribosyl)-5,6-dimethylbenzimidazole => alpha-Ribazole. N1-(5-Phospho-alpha-D-ribosyl)-5,6-dimethylbenzimidazole + H2O <=> alpha-Ribazole + Orthophosphate (R04594, EC 3.1.3.73). Catalysed by alpha-ribazole phosphatase: Geoth_1405.
8) Adenosine-GDP-cobinamide + alpha-Ribazole => Cobamide coenzyme. Cobamide coenzyme + GMP <=> Adenosine-GDP-cobinamide + alpha-Ribazole (R05223, EC 2.7.8.26). Catalysed by adenosylcobinamide-GDP ribazoletransferase: Geoth_1404.

Riboflavin biosynthesis, plants and bacteria, GTP => riboflavin/FMN/FAD (module M00125, complete in this genome):
1) GTP => 2,5-Diamino-6-(5-phospho-D-ribosylamino)pyrimidin-4(3H)-one. GTP + 4 H2O <=> Formate + 2,5-Diamino-6-(5-phospho-D-ribosylamino)pyrimidin-4(3H)-one + 2 Orthophosphate (R00425, EC 3.5.4.25). Catalysed by 3,4-dihydroxy 2-butanone 4-phosphate synthase / GTP cyclohydrolase II: Geoth_1372.
2) 2,5-Diamino-6-(5-phospho-D-ribosylamino)pyrimidin-4(3H)-one => 5-Amino-6-(5'-phosphoribosylamino)uracil. 2,5-Diamino-6-(5-phospho-D-ribosylamino)pyrimidin-4(3H)-one + H2O <=> 5-Amino-6-(5'-phosphoribosylamino)uracil + Ammonia (R03459, EC 3.5.4.26). Catalysed by diaminohydroxyphosphoribosylaminopyrimidine deaminase / 5-amino-6-(5-phosphoribosylamino)uracil reductase: Geoth_1370.
3) 5-Amino-6-(5'-phosphoribosylamino)uracil => 5-Amino-6-(5'-phospho-D-ribitylamino)uracil. 5-Amino-6-(5'-phospho-D-ribitylamino)uracil + NADP+ <=> 5-Amino-6-(5'-phosphoribosylamino)uracil + NADPH + H+ (R03458, EC 1.1.1.193). Catalysed by diaminohydroxyphosphoribosylaminopyrimidine deaminase / 5-amino-6-(5-phosphoribosylamino)uracil reductase: Geoth_1370.
4) 5-Amino-6-(5'-phospho-D-ribitylamino)uracil => 5-Amino-6-(1-D-ribitylamino)uracil. 5-Amino-6-(5'-phospho-D-ribitylamino)uracil + H2O <=> 5-Amino-6-(1-D-ribitylamino)uracil + Orthophosphate (R07280, EC 3.1.3.104). Catalysed by 5-amino-6-(5-phospho-D-ribitylamino)uracil phosphatase: Geoth_3097.
5) New starting compound: D-Ribulose 5-phosphate => L-3,4-Dihydroxybutan-2-one 4-phosphate. D-Ribulose 5-phosphate <=> L-3,4-Dihydroxybutan-2-one 4-phosphate + Formate (R07281, EC 4.1.99.12). Catalysed by 3,4-dihydroxy 2-butanone 4-phosphate synthase / GTP cyclohydrolase II: Geoth_1372.
6) 5-Amino-6-(1-D-ribitylamino)uracil + L-3,4-Dihydroxybutan-2-one 4-phosphate => 6,7-Dimethyl-8-(D-ribityl)lumazine. 5-Amino-6-(1-D-ribitylamino)uracil + L-3,4-Dihydroxybutan-2-one 4-phosphate <=> 6,7-Dimethyl-8-(D-ribityl)lumazine + 2 H2O + Orthophosphate (R04457, EC 2.5.1.78). Catalysed by 6,7-dimethyl-8-ribityllumazine synthase: Geoth_1373.
7) 6,7-Dimethyl-8-(D-ribityl)lumazine => Riboflavin. 2 6,7-Dimethyl-8-(D-ribityl)lumazine <=> Riboflavin + 5-Amino-6-(1-D-ribitylamino)uracil (R00066, EC 2.5.1.9). Catalysed by riboflavin synthase: Geoth_1371.
8) Riboflavin => FMN. ATP + Riboflavin <=> ADP + FMN (R00549, EC 2.7.1.26). Catalysed by riboflavin kinase / FMN adenylyltransferase: Geoth_1673, Geoth_2653.
9) FMN => FAD. ATP + FMN <=> Diphosphate + FAD (R00161, EC 2.7.7.2). Catalysed by riboflavin kinase / FMN adenylyltransferase: Geoth_1673, Geoth_2653.

Menaquinone biosynthesis, chorismate (+ polyprenyl-PP) => menaquinol (module M00116, complete in this genome):
1) Chorismate <=> Isochorismate (R01717, EC 5.4.4.2). Catalysed by menaquinone-specific isochorismate synthase: Geoth_0718.
2) Isochorismate => 2-Succinyl-5-enolpyruvyl-6-hydroxy-3-cyclohexene-1-carboxylate. Isochorismate + 2-Oxoglutarate <=> 2-Succinyl-5-enolpyruvyl-6-hydroxy-3-cyclohexene-1-carboxylate + CO2 (R08165, EC 2.2.1.9). Catalysed by 2-succinyl-5-enolpyruvyl-6-hydroxy-3-cyclohexene-1-carboxylate synthase: Geoth_0719.
3) 2-Succinyl-5-enolpyruvyl-6-hydroxy-3-cyclohexene-1-carboxylate => (1R,6R)-6-Hydroxy-2-succinylcyclohexa-2,4-diene-1-carboxylate. 2-Succinyl-5-enolpyruvyl-6-hydroxy-3-cyclohexene-1-carboxylate <=> (1R,6R)-6-Hydroxy-2-succinylcyclohexa-2,4-diene-1-carboxylate + Pyruvate (R08166, EC 4.2.99.20). Catalysed by 2-succinyl-6-hydroxy-2,4-cyclohexadiene-1-carboxylate synthase: Geoth_0720.
4) (1R,6R)-6-Hydroxy-2-succinylcyclohexa-2,4-diene-1-carboxylate => 2-Succinylbenzoate. 2-Succinylbenzoate + H2O <=> (1R,6R)-6-Hydroxy-2-succinylcyclohexa-2,4-diene-1-carboxylate (R04031, EC 4.2.1.113). Catalysed by o-succinylbenzoate synthase: Geoth_2965.
5) 2-Succinylbenzoate => 2-Succinylbenzoyl-CoA. ATP + 2-Succinylbenzoate + CoA <=> AMP + Diphosphate + 2-Succinylbenzoyl-CoA (R04030, EC 6.2.1.26). Catalysed by o-succinylbenzoate---CoA ligase: Geoth_0724.
6) 2-Succinylbenzoyl-CoA => 1,4-Dihydroxy-2-naphthoyl-CoA. 2-Succinylbenzoyl-CoA <=> 1,4-Dihydroxy-2-naphthoyl-CoA + H2O (R07263, EC 4.1.3.36). Catalysed by naphthoate synthase: Geoth_0723.
7) 1,4-Dihydroxy-2-naphthoyl-CoA => 1,4-Dihydroxy-2-naphthoate. 1,4-Dihydroxy-2-naphthoyl-CoA + H2O <=> 1,4-Dihydroxy-2-naphthoate + CoA (R07262, EC 3.1.2.28). Catalysed by 1,4-dihydroxy-2-naphthoyl-CoA hydrolase: Geoth_1742.
8) 1,4-Dihydroxy-2-naphthoate + all-trans-Polyprenyl diphosphate => Demethylmenaquinol. all-trans-Polyprenyl diphosphate + 1,4-Dihydroxy-2-naphthoate <=> Demethylmenaquinol + Diphosphate + CO2 (R10757, EC 2.5.1.74). Catalysed by 1,4-dihydroxy-2-naphthoate polyprenyltransferase: Geoth_0717.
9) Demethylmenaquinol => Menaquinol. Demethylmenaquinol + S-Adenosyl-L-methionine <=> Menaquinol + S-Adenosyl-L-homocysteine (R09736, EC 2.1.1.163). Catalysed by demethylmenaquinone methyltransferase / 2-methoxy-6-polyprenyl-1,4-benzoquinol methylase: Geoth_1459.

Heme biosynthesis, bacteria, glutamyl-tRNA => coproporphyrin III => heme (module M00926, complete in this genome):
1) L-Glutamyl-tRNA(Glu) => (S)-4-Amino-5-oxopentanoate. L-Glutamyl-tRNA(Glu) + NADPH + H+ <=> (S)-4-Amino-5-oxopentanoate + tRNA(Glu) + NADP+ (R04109, EC 1.2.1.70). Catalysed by glutamyl-tRNA reductase: Geoth_0993.
2) (S)-4-Amino-5-oxopentanoate => 5-Aminolevulinate. 5-Aminolevulinate <=> (S)-4-Amino-5-oxopentanoate (R02272, EC 5.4.3.8). Catalysed by glutamate-1-semialdehyde 2,1-aminomutase: Geoth_0998, Geoth_3355.
3) 5-Aminolevulinate => Porphobilinogen. 2 5-Aminolevulinate <=> Porphobilinogen + 2 H2O (R00036, EC 4.2.1.24). Catalysed by porphobilinogen synthase: Geoth_0997.
4) Porphobilinogen => Hydroxymethylbilane. 4 Porphobilinogen + H2O <=> Hydroxymethylbilane + 4 Ammonia (R00084, EC 2.5.1.61). Catalysed by hydroxymethylbilane synthase: Geoth_0995.
5) Hydroxymethylbilane => Uroporphyrinogen III. Hydroxymethylbilane <=> Uroporphyrinogen III + H2O (R03165, EC 4.2.1.75). Catalysed by uroporphyrinogen-III synthase: Geoth_0996, Geoth_2202.
6) Uroporphyrinogen III => Coproporphyrinogen III. Uroporphyrinogen III <=> Coproporphyrinogen III + 4 CO2 (R03197, EC 4.1.1.37). Catalysed by uroporphyrinogen decarboxylase: Geoth_3167.
7) Coproporphyrinogen III => Coproporphyrin III. Coproporphyrinogen III + 3 Oxygen <=> Coproporphyrin III + 3 Hydrogen peroxide (R04178, EC 1.3.3.15). Catalysed by protoporphyrinogen/coproporphyrinogen III oxidase: Geoth_3165.
8) Coproporphyrin III => Fe-coproporphyrin III. Fe-coproporphyrin III + 2 H+ <=> Coproporphyrin III + Fe2+ (R11329, EC 4.99.1.9). Catalysed by protoporphyrin/coproporphyrin ferrochelatase: Geoth_3166.
9) Fe-coproporphyrin III => Heme. Fe-coproporphyrin III + 2 Hydrogen peroxide <=> Heme + 2 CO2 + 4 H2O (R11522, EC 1.3.98.5). Catalysed by hydrogen peroxide-dependent heme synthase: Geoth_3863.

Siroheme biosynthesis, glutamyl-tRNA => siroheme (module M00846, complete in this genome):
1) L-Glutamyl-tRNA(Glu) => (S)-4-Amino-5-oxopentanoate. Reaction R04109 (Geoth_0993), as in step 1 of module M00926.
2) (S)-4-Amino-5-oxopentanoate => 5-Aminolevulinate. Reaction R02272 (Geoth_0998, Geoth_3355), as in step 2 of module M00926.
3) 5-Aminolevulinate => Porphobilinogen. Reaction R00036 (Geoth_0997), as in step 3 of module M00926.
4) Porphobilinogen => Hydroxymethylbilane. Reaction R00084 (Geoth_0995), as in step 4 of module M00926.
5) Hydroxymethylbilane => Uroporphyrinogen III. Reaction R03165 (Geoth_0996, Geoth_2202), as in step 5 of module M00926.
6) Uroporphyrinogen III => Precorrin 2. 2 S-Adenosyl-L-methionine + Uroporphyrinogen III <=> 2 S-Adenosyl-L-homocysteine + Precorrin 2 (R03194, EC 2.1.1.107). Catalysed by uroporphyrin-III C-methyltransferase: Geoth_2167, Geoth_3461.
7) Precorrin 2 => Sirohydrochlorin. Precorrin 2 + NAD+ <=> Sirohydrochlorin + NADH + H+ (R03947, EC 1.3.1.76). Catalysed by precorrin-2 dehydrogenase: Geoth_3470.
8) Sirohydrochlorin => Siroheme. Siroheme + 2 H+ <=> Fe2+ + Sirohydrochlorin (R02864, EC 4.99.1.4). Catalysed by sirohydrochlorin ferrochelatase: Geoth_3462.

Tetrahydrofolate biosynthesis, GTP => THF (module M00126, complete in this genome):
1) GTP => Formamidopyrimidine nucleoside triphosphate. GTP + H2O <=> Formamidopyrimidine nucleoside triphosphate (R00428, EC 3.5.4.16). Catalysed by GTP cyclohydrolase IA: Geoth_1456.
2) Formamidopyrimidine nucleoside triphosphate => 2,5-Diaminopyrimidine nucleoside triphosphate. Formamidopyrimidine nucleoside triphosphate + H2O <=> 2,5-Diaminopyrimidine nucleoside triphosphate + Formate (R05046, EC 3.5.4.16). Catalysed by GTP cyclohydrolase IA: Geoth_1456.
3) 2,5-Diaminopyrimidine nucleoside triphosphate <=> 2,5-Diamino-6-(5'-triphosphoryl-3',4'-trihydroxy-2'-oxopentyl)-amino-4-oxopyrimidine (R05048, EC 3.5.4.16). Catalysed by GTP cyclohydrolase IA: Geoth_1456.
4) 2,5-Diamino-6-(5'-triphosphoryl-3',4'-trihydroxy-2'-oxopentyl)-amino-4-oxopyrimidine => 7,8-Dihydroneopterin 3'-triphosphate. 7,8-Dihydroneopterin 3'-triphosphate + H2O <=> 2,5-Diamino-6-(5'-triphosphoryl-3',4'-trihydroxy-2'-oxopentyl)-amino-4-oxopyrimidine (R04639, EC 3.5.4.16). Catalysed by GTP cyclohydrolase IA: Geoth_1456.
5) 7,8-Dihydroneopterin 3'-triphosphate => Dihydroneopterin phosphate. Reaction R04638. No gene is listed for this step.
6) Dihydroneopterin phosphate => 7,8-Dihydroneopterin. Reaction R04621. No gene is listed for this step.
Alternative to steps 5-6: 7,8-Dihydroneopterin 3'-triphosphate => 7,8-Dihydroneopterin. 7,8-Dihydroneopterin 3'-triphosphate + 3 H2O <=> 7,8-Dihydroneopterin + 3 Orthophosphate (R04620, EC 3.1.3.1). Catalysed by alkaline phosphatase: Geoth_2316, Geoth_3417.
7) 7,8-Dihydroneopterin => 6-(Hydroxymethyl)-7,8-dihydropterin. 7,8-Dihydroneopterin <=> Glycolaldehyde + 6-(Hydroxymethyl)-7,8-dihydropterin (R03504, EC 4.1.2.25). Catalysed by 7,8-dihydroneopterin aldolase/epimerase/oxygenase: Geoth_0093.
8) 6-(Hydroxymethyl)-7,8-dihydropterin => 6-Hydroxymethyl-7,8-dihydropterin diphosphate. ATP + 6-(Hydroxymethyl)-7,8-dihydropterin <=> AMP + 6-Hydroxymethyl-7,8-dihydropterin diphosphate (R03503, EC 2.7.6.3). Catalysed by 2-amino-4-hydroxy-6-hydroxymethyldihydropteridine diphosphokinase: Geoth_0094.
9) From the product of step 7: 6-(Hydroxymethyl)-7,8-dihydropterin => Dihydropteroate. 6-(Hydroxymethyl)-7,8-dihydropterin + 4-Aminobenzoate <=> Dihydropteroate + H2O (R03066, EC 2.5.1.15). Catalysed by dihydropteroate synthase: Geoth_0092.
10) From the product of step 8: 6-Hydroxymethyl-7,8-dihydropterin diphosphate => Dihydropteroate. 6-Hydroxymethyl-7,8-dihydropterin diphosphate + 4-Aminobenzoate <=> Diphosphate + Dihydropteroate (R03067, EC 2.5.1.15). Catalysed by dihydropteroate synthase: Geoth_0092.
11) Dihydropteroate => Dihydrofolate. ATP + Dihydropteroate + L-Glutamate <=> ADP + Orthophosphate + Dihydrofolate (R02237, EC 6.3.2.12, 6.3.2.17). Catalysed by dihydrofolate synthase / folylpolyglutamate synthase: Geoth_1003.
12) Dihydrofolate <=> Tetrahydrofolate. Tetrahydrofolate + NAD+ <=> Dihydrofolate + NADH + H+ (R00936, EC 1.5.1.3). Catalysed by dihydrofolate reductase: Geoth_2130. Alternatively: Tetrahydrofolate + NADP+ <=> Dihydrofolate + NADPH + H+ (R00939, EC 1.5.1.3). Catalysed by dihydrofolate reductase: Geoth_2130.

Pyrimidine ribonucleotide biosynthesis, UMP => UDP/UTP,CDP/CTP (module M00052, complete in this genome):
1) UMP <=> UDP. ATP + UMP <=> ADP + UDP (R00158, EC 2.7.4.22). Catalysed by uridylate kinase: Geoth_2669.
2) UDP <=> UTP. ATP + UDP <=> ADP + UTP (R00156, EC 2.7.4.6). Catalysed by nucleoside-diphosphate kinase: Geoth_1461.
3) UTP => CTP. ATP + UTP + Ammonia <=> ADP + Orthophosphate + CTP (R00571, EC 6.3.4.2). Catalysed by CTP synthase: Geoth_3837. Alternatively: ATP + UTP + L-Glutamine + H2O <=> ADP + Orthophosphate + CTP + L-Glutamate (R00573, EC 6.3.4.2). Catalysed by CTP synthase: Geoth_3837.
4) CTP <=> CDP. ATP + CDP <=> ADP + CTP (R00570, EC 2.7.4.6). Catalysed by nucleoside-diphosphate kinase: Geoth_1461.

NAD biosynthesis, aspartate => quinolinate => NAD (module M00115, complete in this genome):
1) L-Aspartate => Iminoaspartate. L-Aspartate + Oxygen <=> Iminoaspartate + Hydrogen peroxide (R00481, EC 1.4.3.16). Catalysed by L-aspartate oxidase: Geoth_1039.
2) Iminoaspartate => Quinolinate. Quinolinate + 2 H2O + Orthophosphate <=> Iminoaspartate + Glycerone phosphate (R04292, EC 2.5.1.72). Catalysed by quinolinate synthase: Geoth_1041.
3) Quinolinate => Nicotinate D-ribonucleotide. Nicotinate D-ribonucleotide + Diphosphate + CO2 <=> Quinolinate + 5-Phospho-alpha-D-ribose 1-diphosphate (R03348, EC 2.4.2.19). Catalysed by nicotinate-nucleotide pyrophosphorylase (carboxylating): Geoth_1040.
4) Nicotinate D-ribonucleotide => Deamino-NAD+. ATP + Nicotinate D-ribonucleotide <=> Diphosphate + Deamino-NAD+ (R03005, EC 2.7.7.18). Catalysed by nicotinate-nucleotide adenylyltransferase: Geoth_1154.
5) Deamino-NAD+ => NAD+. ATP + Deamino-NAD+ + Ammonia <=> AMP + Diphosphate + NAD+ (R00189, EC 6.3.1.5). Catalysed by NAD+ synthase: Geoth_1044.

Pantothenate biosynthesis, valine/L-aspartate => pantothenate (module M00119, complete in this genome):
1) L-Valine <=> 3-Methyl-2-oxobutanoic acid. L-Valine + 2-Oxoglutarate <=> 3-Methyl-2-oxobutanoic acid + L-Glutamate (R01214, EC 2.6.1.42). Catalysed by branched-chain amino acid aminotransferase: Geoth_0978.
2) 3-Methyl-2-oxobutanoic acid => 2-Dehydropantoate. 5,10-Methylenetetrahydrofolate + 3-Methyl-2-oxobutanoic acid + H2O <=> Tetrahydrofolate + 2-Dehydropantoate (R01226, EC 2.1.2.11). Catalysed by 3-methyl-2-oxobutanoate hydroxymethyltransferase: Geoth_1492.
3) 2-Dehydropantoate => (R)-Pantoate. (R)-Pantoate + NADP+ <=> 2-Dehydropantoate + NADPH + H+ (R02472, EC 1.1.1.169). Catalysed by 2-dehydropantoate 2-reductase: Geoth_2808, Geoth_3217.
4) New starting compound: L-Aspartate => beta-Alanine. L-Aspartate <=> beta-Alanine + CO2 (R00489, EC 4.1.1.11). Catalysed by aspartate 1-decarboxylase: Geoth_1494.
5) (R)-Pantoate + beta-Alanine => Pantothenate. ATP + (R)-Pantoate + beta-Alanine <=> AMP + Diphosphate + Pantothenate (R02473, EC 6.3.2.1). Catalysed by pantoate--beta-alanine ligase: Geoth_1493.

Coenzyme A biosynthesis, pantothenate => CoA (module M00120, complete in this genome):
1) Pantothenate => D-4'-Phosphopantothenate. ATP + Pantothenate <=> ADP + D-4'-Phosphopantothenate (R03018, EC 2.7.1.33). Catalysed by type III pantothenate kinase: Geoth_0086.
2) D-4'-Phosphopantothenate => (R)-4'-Phosphopantothenoyl-L-cysteine. CTP + D-4'-Phosphopantothenate + L-Cysteine <=> CMP + Diphosphate + (R)-4'-Phosphopantothenoyl-L-cysteine (R04231, EC 6.3.2.5). Catalysed by phosphopantothenoylcysteine decarboxylase / phosphopantothenate---cysteine ligase: Geoth_2751.
3) (R)-4'-Phosphopantothenoyl-L-cysteine => Pantetheine 4'-phosphate. (R)-4'-Phosphopantothenoyl-L-cysteine <=> Pantetheine 4'-phosphate + CO2 (R03269, EC 4.1.1.36). Catalysed by phosphopantothenoylcysteine decarboxylase / phosphopantothenate---cysteine ligase: Geoth_2751.
4) Pantetheine 4'-phosphate => Dephospho-CoA. ATP + Pantetheine 4'-phosphate <=> Diphosphate + Dephospho-CoA (R03035, EC 2.7.7.3). Catalysed by pantetheine-phosphate adenylyltransferase: Geoth_2817.
5) Dephospho-CoA => CoA. ATP + Dephospho-CoA <=> ADP + CoA (R00130, EC 2.7.1.24). Catalysed by dephospho-CoA kinase: Geoth_0909.

Biotin biosynthesis, pimeloyl-ACP/CoA => biotin (module M00123, complete in this genome):
1) Pimeloyl-[acyl-carrier protein] => 8-Amino-7-oxononanoate. Pimeloyl-[acyl-carrier protein] + L-Alanine <=> 8-Amino-7-oxononanoate + Acyl-carrier protein + CO2 (R10124, EC 2.3.1.47). Catalysed by 8-amino-7-oxononanoate synthase: Geoth_1538.
2) New starting compound: Pimeloyl-CoA => 8-Amino-7-oxononanoate. Pimeloyl-CoA + L-Alanine <=> 8-Amino-7-oxononanoate + CoA + CO2 (R03210, EC 2.3.1.47). Catalysed by 8-amino-7-oxononanoate synthase: Geoth_1538.
3) 8-Amino-7-oxononanoate => 7,8-Diaminononanoate. S-Adenosyl-L-methionine + 8-Amino-7-oxononanoate <=> S-Adenosyl-4-methylthio-2-oxobutanoate + 7,8-Diaminononanoate (R03231, EC 2.6.1.62). Catalysed by adenosylmethionine---8-amino-7-oxononanoate aminotransferase: Geoth_0552.
4) 7,8-Diaminononanoate => Dethiobiotin. ATP + 7,8-Diaminononanoate + CO2 <=> ADP + Orthophosphate + Dethiobiotin (R03182, EC 6.3.3.3). Catalysed by dethiobiotin synthetase: Geoth_0551.
5) Dethiobiotin => Biotin. Dethiobiotin + Sulfur donor + 2 S-Adenosyl-L-methionine + 2 e- + 2 H+ <=> Biotin + 2 L-Methionine + 2 5'-Deoxyadenosine (R01078, EC 2.8.1.6). Catalysed by biotin synthase: Geoth_1748.

Molybdenum cofactor biosynthesis, GTP => molybdenum cofactor (module M00880, complete in this genome):
1) GTP => (8S)-3',8-Cyclo-7,8-dihydroguanosine 5'-triphosphate. GTP + S-Adenosyl-L-methionine + Reduced acceptor <=> (8S)-3',8-Cyclo-7,8-dihydroguanosine 5'-triphosphate + 5'-Deoxyadenosine + L-Methionine + Acceptor (R09394, EC 4.1.99.22). Catalysed by GTP 3',8-cyclase: Geoth_3081.
2) (8S)-3',8-Cyclo-7,8-dihydroguanosine 5'-triphosphate => Precursor Z. (8S)-3',8-Cyclo-7,8-dihydroguanosine 5'-triphosphate + H2O <=> Precursor Z + Diphosphate (R11372, EC 4.6.1.17). Catalysed by cyclic pyranopterin monophosphate synthase: Geoth_3690.
3) Precursor Z => Molybdopterin. Precursor Z + 2 Thiocarboxy-[sulfur-carrier protein] <=> Molybdopterin + 2 Sulfur-carrier protein (R09395, EC 2.8.1.12). Catalysed by molybdopterin synthase catalytic subunit: Geoth_3077.
4) Molybdopterin => Adenylated molybdopterin. ATP + Molybdopterin <=> Diphosphate + Adenylated molybdopterin (R09726, EC 2.7.7.75). Catalysed by molybdopterin adenylyltransferase: Geoth_0878.
5) Adenylated molybdopterin => Molybdoenzyme molybdenum cofactor. Adenylated molybdopterin + Molybdate <=> Molybdoenzyme molybdenum cofactor + AMP + H2O (R09735, EC 2.10.1.1). Catalysed by molybdopterin molybdotransferase: Geoth_3079.

Adenine ribonucleotide biosynthesis, IMP => ADP,ATP (module M00049, complete in this genome):
1) IMP => N6-(1,2-Dicarboxyethyl)-AMP. GTP + IMP + L-Aspartate <=> GDP + Orthophosphate + N6-(1,2-Dicarboxyethyl)-AMP (R01135, EC 6.3.4.4). Catalysed by adenylosuccinate synthase: Geoth_3926.
2) N6-(1,2-Dicarboxyethyl)-AMP => AMP. N6-(1,2-Dicarboxyethyl)-AMP <=> Fumarate + AMP (R01083, EC 4.3.2.2). Catalysed by adenylosuccinate lyase: Geoth_3650.
3) AMP => ADP. ATP + AMP <=> 2 ADP (R00127, EC 2.7.4.3). Catalysed by adenylate kinase: Geoth_0151.
4) ADP => ATP. ATP + NDP <=> ADP + Nucleoside triphosphate (R00331, EC 2.7.4.6). Catalysed by nucleoside-diphosphate kinase: Geoth_1461.

C1-unit interconversion, prokaryotes (module M00140, complete in this genome):
1) Tetrahydrofolate => 5,10-Methylenetetrahydrofolate. 5,10-Methylenetetrahydrofolate + Glycine + H2O <=> Tetrahydrofolate + L-Serine (R00945, EC 2.1.2.1). Catalysed by glycine hydroxymethyltransferase: Geoth_3813.
2) 5,10-Methylenetetrahydrofolate <=> 5,10-Methenyltetrahydrofolate. 5,10-Methylenetetrahydrofolate + NADP+ <=> 5,10-Methenyltetrahydrofolate + NADPH (R01220, EC 1.5.1.5). Catalysed by methylenetetrahydrofolate dehydrogenase (NADP+) / methenyltetrahydrofolate cyclohydrolase: Geoth_1283.
3) 5,10-Methenyltetrahydrofolate <=> 10-Formyltetrahydrofolate. 5,10-Methenyltetrahydrofolate + H2O <=> 10-Formyltetrahydrofolate + H+ (R01655, EC 3.5.4.9). Catalysed by methylenetetrahydrofolate dehydrogenase (NADP+) / methenyltetrahydrofolate cyclohydrolase: Geoth_1283.
4) 10-Formyltetrahydrofolate => Tetrahydrofolate. Tetrahydrofolate + Formate + ATP <=> ADP + Orthophosphate + 10-Formyltetrahydrofolate (R00943, EC 6.3.4.3). Catalysed by formate--tetrahydrofolate ligase: Geoth_2154.

Lipoic acid biosynthesis, animals and bacteria, octanoyl-ACP => dihydrolipoyl-H => dihydrolipoyl-E2 (module M00883, complete in this genome):
1) Octanoyl-[acp] => [Glycine cleavage system H]-N6-octanoyl-L-lysine. Octanoyl-[acp] + Glycine cleavage system H <=> [Glycine cleavage system H]-N6-octanoyl-L-lysine + Acyl-carrier protein (R12428, EC 2.3.1.181). Catalysed by lipoyl(octanoyl) transferase: Geoth_1258.
2) [Glycine cleavage system H]-N6-octanoyl-L-lysine => Dihydrolipoylprotein. [Glycine cleavage system H]-N6-octanoyl-L-lysine + [Fe-S] cluster scaffold protein carrying a [4Fe-4S]2+ cluster + 2 S-Adenosyl-L-methionine + 2 Reduced [2Fe-2S] ferredoxin + 8 H+ <=> Dihydrolipoylprotein + [Fe-S] cluster scaffold protein + 2 Hydrogen sulfide + 4 Fe2+ + 2 L-Methionine + 2 5'-Deoxyadenosine + 2 Oxidized [2Fe-2S] ferredoxin (R12424, EC 2.8.1.8). Catalysed by lipoyl synthase: Geoth_0589.
3) Dihydrolipoylprotein => Enzyme N6-(dihydrolipoyl)lysine. Dihydrolipoylprotein + Lipoyl-carrier protein E2 <=> Glycine cleavage system H + Enzyme N6-(dihydrolipoyl)lysine (R12432, EC 2.3.1.204). Catalysed by lipoyl-[GcvH]:protein N-lipoyltransferase: Geoth_3861.

Cobalamin biosynthesis, anaerobic, uroporphyrinogen III => sirohydrochlorin => cobyrinate a,c-diamide (module M00924, partly present):
1) Uroporphyrinogen III => Precorrin 2. Reaction R03194 (Geoth_2167, Geoth_3461), as in step 6 of module M00846.
2) Precorrin 2 => Sirohydrochlorin. Reaction R03947 (Geoth_3470), as in step 7 of module M00846.
